Amino acids and related molecules in an organism or community that the file does not name
Subsystem of LF_bin_17_pep (JianfengLiu1/Biohydrogen_GEMs_iMeta), a genome-scale metabolic model of an organism or community that the file does not name. It holds 7 reactions and 4 genes.
The model file names no subsystems; reactions are grouped by the subsystem or pathway that their identifiers have in BiGG, VMH, KEGG or MetaCyc, so a group may be only a fragment of its pathway.

1. Acetylornithine deacetylase, EC 3.5.1.14, 3.5.1.16
   N2-Acetyl-L-ornithine + H2O → Acetate + L Ornithine  (cytosol)

2. Ornithine carbamoyltransferase, EC 2.1.3.3
   Carbamoyl phosphate + L Ornithine ⇌ L-Citrulline + H+ + Phosphate  (cytosol)
   Genes: LF_bin_17_GM000281

3. Histidinol phosphate transaminase, EC 2.6.1.9
   L-Glutamate + 3-(Imidazol-4-yl)-2-oxopropyl phosphate ⇌ 2-Oxoglutarate + L-Histidinol phosphate  (cytosol)
   Genes: LF_bin_17_GM000991

4. L methionine R oxide reductase  trdrd
   L methionine R oxide + Reduced thioredoxin → H2O + L-Methionine + Oxidized thioredoxin  (cytosol)

5. L methionine S oxide reductase  trdrd, EC 1.8.4.13, 1.8.4.14
   L Methionine S oxide + Reduced thioredoxin → H2O + L-Methionine + Oxidized thioredoxin  (cytosol)

6. Phosphoribosyl AMP cyclohydrolase, EC 3.5.4.19
   H2O + 1-(5-Phosphoribosyl)-AMP → 1-(5-Phosphoribosyl)-5-[(5-phosphoribosylamino)methylideneamino]imidazole-4-carboxamide  (cytosol)
   Genes: LF_bin_17_GM000819

7. 2 keto 4 methylthiobutyrate transamination
   2-keto-4-methylthiobutyrate + L-Aspartate → L-Methionine + Oxaloacetate  (cytosol)
   Genes: LF_bin_17_GM001664